Generated by homology with MetaCyc database (JunGeng/Microbiota-D3): UDP-N-acetylmuramoyl-pentapeptide biosynthesis II (lysine-containing)
Organism: an organism or community that the file does not name
6 reactions and 7 genes.

1. D-alanine-D-alanine ligase;D-alaninemdashD-alanine ligase;D-alanine--D-alanine ligase;D-alanine:D-alanine ligase, EC 6.3.2.4
   ATP + 2 D-alanine -> ADP + D-alanyl-D-alanine + H+ + phosphate  (system)
   Genes: WP_005352200.1
   Rhea 11224; KEGG R01150

2. UDP-N-acetylglucosamine 1-carboxyvinyltransferase;UDP-N-acetylglucosamine enolpyruvyl transferase, EC 2.5.1.7
   phosphoenolpyruvate + UDP-N-acetyl-alpha-D-glucosamine -> phosphate + UDP-N-acetyl-alpha-D-glucosamine-enolpyruvate  (system)
   Genes: WP_005354658.1 or WP_005357887.1
   Rhea 18682; KEGG R00660

3. UDP-N-acetylenolpyruvylglucosamine reductase;UDP-N-acetylenolpyruvoylglucosamine reductase, EC 1.3.1.98
   NADPH + H+ + UDP-N-acetyl-alpha-D-glucosamine-enolpyruvate -> NADP+ + UDP-N-acetyl-alpha-D-muramate  (system)
   Genes: WP_005356077.1
   Rhea 12250; KEGG R03192

4. UDP-N-acetylmuramatemdashL-alanine ligase;UDP-N-acetylmuramate--L-alanine ligase;UDP-N-acetylmuramoyl--L-alanine ligase, EC 6.3.2.8
   ATP + L-alanine + UDP-N-acetyl-alpha-D-muramate -> ADP + UDP-N-acetyl-alpha-D-muramoyl-L-alanine + H+ + phosphate  (system)
   Genes: WP_005355296.1
   Rhea 23373; KEGG R03193

5. UDP-N-acetylmuramoylalanine--D-glutamate ligase;UDP-N-acetylmuramoyl-L-alaninemdashD-glutamate ligase, EC 6.3.2.9
   ATP + UDP-N-acetyl-alpha-D-muramoyl-L-alanine + D-glutamate -> ADP + H+ + phosphate + UDP-N-acetyl-alpha-D-muramoyl-L-alanyl-D-glutamate  (system)
   Genes: WP_005355494.1
   Rhea 16430; KEGG R02783

6. UDP-N-acetylmuramoyl-L-alanyl-D-glutamate--L-lysine ligase;UDP-N-acetylmuramoyl-L-alanyl-D-glutamate--lysine ligase, EC 6.3.2.7
   ATP + L-lysine + UDP-N-acetyl-alpha-D-muramoyl-L-alanyl-D-glutamate -> ADP + UDP-N-acetyl-alpha-D-muramoyl-L-alanyl-gamma-D-glutamyl-L-lysine + H+ + phosphate  (system)
   Genes: WP_005357883.1
   Rhea 17970; KEGG R02786, R02785

Genes: WP_005352200.1, WP_005357883.1, WP_005356077.1, WP_005354658.1, WP_005357887.1, WP_005355494.1, WP_005355296.1